One subsystem of GCA_040096145.1 (dienerlab/2026_strain_course), a genome-scale metabolic model of an organism or community that the file does not name: 4 reactions and 14 genes.

reaction | equation | compartment | EC | gene rule | PMID
3-aminopropanal:NAD+ oxidoreductase | 2 H+ + NADH + beta-Alanine ⇌ H2O + NAD + 3-Aminopropanal | cytosol | 1.2.1.3 | JBBMFH010000007_1_132 or JBBMFH010000012_1_32 or JBBMFH010000012_1_91 or JBBMFH010000016_1_84 or JBBMFH010000017_1_39 or JBBMFH010000021_1_49 or JBBMFH010000024_1_24 or JBBMFH010000029_1_24 or JBBMFH010000029_1_8 or JBBMFH010000035_1_39 or JBBMFH010000042_1_10 | -
4-aminobutanal:NAD+ 1-oxidoreductase | H2O + NAD + 4-Aminobutanal → 2 H+ + NADH + GABA | cytosol | 1.2.1.3 | JBBMFH010000007_1_132 or JBBMFH010000012_1_32 or JBBMFH010000012_1_91 or JBBMFH010000016_1_84 or JBBMFH010000017_1_39 or JBBMFH010000021_1_49 or JBBMFH010000024_1_24 or JBBMFH010000029_1_24 or JBBMFH010000029_1_8 or JBBMFH010000035_1_39 or JBBMFH010000042_1_10 | -
rxn05118 | 4-Aminobutanal ⇌ H2O + 1-Pyrroline | cytosol | 2.6.1.82 | JBBMFH010000001_1_206 or JBBMFH010000004_1_206 or JBBMFH010000028_1_36 | -
1-pyrroline dehydrogenase | 2 H2O + NAD + 1-Pyrroline → 2 H+ + NADH + GABA | cytosol | 1.2.1.19 | JBBMFH010000007_1_132 or JBBMFH010000012_1_32 or JBBMFH010000012_1_91 or JBBMFH010000016_1_84 or JBBMFH010000017_1_39 or JBBMFH010000024_1_24 or JBBMFH010000029_1_24 or JBBMFH010000029_1_8 or JBBMFH010000035_1_39 or JBBMFH010000042_1_10 | -

Subsystem: putrescine degradation IV